Primary bile acid biosynthesis in Lentilactobacillus parabuchneri
Subsystem of Lactobacillus parabuchneri strain FAM21829 (Tjmoutinho/Lactobacillus), a genome-scale metabolic model of Lentilactobacillus parabuchneri. It holds 8 reactions and 7 genes.
The model file names no subsystems; reactions are grouped by the subsystem or pathway that their identifiers have in BiGG, VMH, KEGG or MetaCyc, so a group may be only a fragment of its pathway.

- H2O + Taurochenodeoxycholate ⇌ Taurine + Chenodiol in the cytosol. chenodeoxycholoyltaurine amidohydrolase (EC 3.5.1.24, 3.5.1.74), encoded by 152331_._19_._peg_._2297 or 152331_._19_._peg_._2498.
- H2O + Taurocholate ⇌ Taurine + Cholate in the cytosol. Taurocholate amidohydrolase (EC 3.5.1.24), encoded by 152331_._19_._peg_._2297 or 152331_._19_._peg_._2498.
- H2O + Glycocholate ⇌ Glycine + Cholate in the cytosol. Glycocholate amidohydrolase (EC 3.5.1.24), encoded by 152331_._19_._peg_._2297 or 152331_._19_._peg_._2498.
- H2O + Glycochenodeoxycholate ⇌ Glycine + Chenodiol in the cytosol. Glycochenodeoxycholate amidohydrolase (EC 3.5.1.24), encoded by 152331_._19_._peg_._2297 or 152331_._19_._peg_._2498.
- Propionyl-CoA + Choloyl-CoA ⇌ CoA + 3alpha,7alpha,12alpha-Trihydroxy-5beta-24-oxocholestanoyl-CoA in the cytosol. 3alpha,7alpha,12alpha-trihydroxy-5beta-cholanoyl-CoA:propanoyl-CoA C-acyltransferase (EC 2.3.1.176), encoded by 152331_._19_._peg_._1062 or 152331_._19_._peg_._184.
- NAD + 3alpha,7alpha,12alpha,24-Tetrahydroxy-5beta-cholestanoyl-CoA ⇌ NADH + H+ + 3alpha,7alpha,12alpha-Trihydroxy-5beta-24-oxocholestanoyl-CoA in the cytosol. 3alpha,7alpha,12alpha,24-tetrahydroxy-5beta-cholestanoyl-CoA:NAD+ oxidoreductase (EC 1.1.1.35), encoded by 152331_._19_._peg_._1792 or 152331_._19_._peg_._821 or 152331_._19_._peg_._930.
- NAD + 3alpha,7alpha,24-Trihydroxy-5beta-cholestanoyl-CoA ⇌ NADH + H+ + 3alpha,7alpha-Dihydroxy-5beta-24-oxocholestanoyl-CoA in the cytosol. 3alpha,7alpha,24-trihydroxy-5beta-cholestanoyl-CoA:NAD+ oxidoreductase (EC 1.1.1.35), encoded by 152331_._19_._peg_._1792 or 152331_._19_._peg_._821 or 152331_._19_._peg_._930.
- Propionyl-CoA + Chenodeoxycholoyl-CoA ⇌ CoA + 3alpha,7alpha-Dihydroxy-5beta-24-oxocholestanoyl-CoA in the cytosol. Propanoyl-CoA:acetyl-CoA C-acyltransferase (EC 2.3.1.176), encoded by 152331_._19_._peg_._1062 or 152331_._19_._peg_._184.